A KEGG organism pathway
Organism: Physcomitrium patens (spreading earthmoss) (Eukaryotes > Plants > other Land plants > Mosses)
The steps and any description are KEGG's general ones. This genome's genes are matched to them by orthology.

Reaction sequence 1
1) CO2 + D-Ribulose 1,5-bisphosphate => 3-Phospho-D-glycerate. D-Ribulose 1,5-bisphosphate + CO2 + H2O <=> 2 3-Phospho-D-glycerate (R00024, EC 4.1.1.39). Catalysed by ribulose-bisphosphate carboxylase large chain: rbcL (2546763); ribulose-bisphosphate carboxylase small chain: 112272763, 112274645, 112275362, 112280122, 112280488, 112280489, 112280678, 112280706, 112281127, 112281851, 112289392, 112289395, 112289458, 112289708, 112289961, 112290347, 112290348, 112290387, 112290462, 112290463, 112290816, 112292865, 112292867, 112296016, 112296165.
2) 3-Phospho-D-glycerate <=> 3-Phospho-D-glyceroyl phosphate. ATP + 3-Phospho-D-glycerate <=> ADP + 3-Phospho-D-glyceroyl phosphate (R01512, EC 2.7.2.3). Catalysed by phosphoglycerate kinase: 112281452, 112287890, 112287899, 112289291, 112289575, 112290663, 112290688, 112291435.
3) 3-Phospho-D-glyceroyl phosphate <=> D-Glyceraldehyde 3-phosphate. D-Glyceraldehyde 3-phosphate + Orthophosphate + NAD+ <=> 3-Phospho-D-glyceroyl phosphate + NADH + H+ (R01061, EC 1.2.1.12). Catalysed by glyceraldehyde 3-phosphate dehydrogenase (phosphorylating): 112273064, 112274459, 112275597, 112276094, 112276322, 112277008, 112283220, 112283222, 112285514, 112295454. Alternatively: D-Glyceraldehyde 3-phosphate + Orthophosphate + NADP+ <=> 3-Phospho-D-glyceroyl phosphate + NADPH + H+ (R01063, EC 1.2.1.13). Catalysed by glyceraldehyde-3-phosphate dehydrogenase (NADP+) (phosphorylating): 112277549, 112278729, 112284651, 112284729, 112286028, 112288602.
4) D-Glyceraldehyde 3-phosphate <=> Glycerone phosphate (R01015, EC 5.3.1.1). Catalysed by triosephosphate isomerase (TIM): 112276929, 112278222, 112283121, 112288984, 112293281, 112295250.
5) D-Glyceraldehyde 3-phosphate + Glycerone phosphate <=> D-Fructose 1,6-bisphosphate. D-Fructose 1,6-bisphosphate <=> Glycerone phosphate + D-Glyceraldehyde 3-phosphate (R01068, EC 4.1.2.13). Catalysed by fructose-bisphosphate aldolase, class I: 112274252, 112277134, 112278816, 112279073, 112283970, 112283980, 112286803, 112288223, 112292683, 112295340.
6) D-Fructose 1,6-bisphosphate => D-Fructose 6-phosphate. D-Fructose 1,6-bisphosphate + H2O <=> D-Fructose 6-phosphate + Orthophosphate (R00762, EC 3.1.3.11). Catalysed by fructose-1,6-bisphosphatase I: 112272655, 112274955, 112276369, 112279272, 112285065, 112290176, 112295361.
7) D-Fructose 6-phosphate + D-Glyceraldehyde 3-phosphate <=> D-Erythrose 4-phosphate + D-Xylulose 5-phosphate (R01067, EC 2.2.1.1). Catalysed by transketolase: 112282252, 112286925, 112287251, 112287496.
8) D-Erythrose 4-phosphate + Glycerone phosphate => Sedoheptulose 1,7-bisphosphate. Sedoheptulose 1,7-bisphosphate <=> Glycerone phosphate + D-Erythrose 4-phosphate (R01829, EC 4.1.2.13). Catalysed by fructose-bisphosphate aldolase, class I: 112274252, 112277134, 112278816, 112279073, 112283970, 112283980, 112286803, 112288223, 112292683, 112295340.
9) From the product of step 7: D-Erythrose 4-phosphate + D-Fructose 6-phosphate <=> Sedoheptulose 7-phosphate + D-Glyceraldehyde 3-phosphate. Sedoheptulose 7-phosphate + D-Glyceraldehyde 3-phosphate <=> D-Erythrose 4-phosphate + D-Fructose 6-phosphate (R08575, EC 2.2.1.2). Catalysed by transaldolase: 112276454, 112277892, 112292756.
10) From the product of step 8: Sedoheptulose 1,7-bisphosphate => Sedoheptulose 7-phosphate. Sedoheptulose 1,7-bisphosphate + H2O <=> Sedoheptulose 7-phosphate + Orthophosphate (R01845, EC 3.1.3.37). Catalysed by sedoheptulose-bisphosphatase: 112282587, 112284004.
11) Sedoheptulose 7-phosphate + D-Glyceraldehyde 3-phosphate <=> D-Ribose 5-phosphate + D-Xylulose 5-phosphate (R01641, EC 2.2.1.1). Catalysed by transketolase: 112282252, 112286925, 112287251, 112287496.
12) D-Ribose 5-phosphate <=> D-Ribulose 5-phosphate (R01056, EC 5.3.1.6). Catalysed by ribose 5-phosphate isomerase A: 112282999, 112293051, 112293097.
13) From the product of step 11: D-Xylulose 5-phosphate <=> D-Ribulose 5-phosphate. D-Ribulose 5-phosphate <=> D-Xylulose 5-phosphate (R01529, EC 5.1.3.1). Catalysed by ribulose-phosphate 3-epimerase: 112284833, 112284909, 112288549, 112295085.
14) D-Ribulose 5-phosphate => D-Ribulose 1,5-bisphosphate. ATP + D-Ribulose 5-phosphate <=> ADP + D-Ribulose 1,5-bisphosphate (R01523, EC 2.7.1.19). Catalysed by phosphoribulokinase: 112274401, 112295397, 112295939.

Reaction sequence 2
1) D-Ribulose 1,5-bisphosphate => 2-Phosphoglycolate + 3-Phospho-D-glycerate. D-Ribulose 1,5-bisphosphate + Oxygen <=> 3-Phospho-D-glycerate + 2-Phosphoglycolate (R03140, EC 4.1.1.39). Catalysed by ribulose-bisphosphate carboxylase large chain: rbcL; ribulose-bisphosphate carboxylase small chain: 112272763, 112274645, 112275362, 112280122, 112280488, 112280489, 112280678, 112280706, 112281127, 112281851, 112289392, 112289395, 112289458, 112289708, 112289961, 112290347, 112290348, 112290387, 112290462, 112290463, 112290816, 112292865, 112292867, 112296016, 112296165.
2) 2-Phosphoglycolate => Glycolate. 2-Phosphoglycolate + H2O <=> Glycolate + Orthophosphate (R01334, EC 3.1.3.18). Catalysed by phosphoglycolate phosphatase: 112290966, 112293845, 112295958.
3) Glycolate + Oxygen <=> Glyoxylate + Hydrogen peroxide (R00475, EC 1.1.3.15). Catalysed by (S)-2-hydroxy-acid oxidase: 112275230, 112281252, 112287317, 112295015, 112296042.
4) Hydrogen peroxide => Oxygen. 2 Hydrogen peroxide <=> Oxygen + 2 H2O (R00009, EC 1.11.1.6). Catalysed by catalase: 112275088, 112282106, 112290297, 112295083, 112295181, 112295791, 112295828.
5) From the product of step 3: Glyoxylate + L-Glutamate => 2-Oxoglutarate + Glycine. Glycine + 2-Oxoglutarate <=> Glyoxylate + L-Glutamate (R00372, EC 2.6.1.4, 2.6.1.44). Catalysed by alanine-glyoxylate transaminase / (R)-3-amino-2-methylpropionate-pyruvate transaminase: 112287430; alanine-glyoxylate transaminase / serine-glyoxylate transaminase / serine-pyruvate transaminase: 112274328, 112290862, 112295317; glutamate--glyoxylate aminotransferase: 112277304, 112282312, 112293257.
Alternative to step 5: Glyoxylate => Glycine. L-Alanine + Glyoxylate <=> Pyruvate + Glycine (R00369, EC 2.6.1.44). Catalysed by alanine-glyoxylate transaminase / (R)-3-amino-2-methylpropionate-pyruvate transaminase: 112287430; alanine-glyoxylate transaminase / serine-glyoxylate transaminase / serine-pyruvate transaminase: 112274328, 112290862, 112295317; glutamate--glyoxylate aminotransferase: 112277304, 112282312, 112293257.
6) Glycine => L-Serine. 5,10-Methylenetetrahydrofolate + Glycine + H2O <=> Tetrahydrofolate + L-Serine (R00945, EC 2.1.2.1). Catalysed by glycine hydroxymethyltransferase: 112281699, 112281737, 112289599, 112290356, 112290357, 112290921, 112292574.
7) L-Serine + Glyoxylate <=> Hydroxypyruvate + Glycine (R00588, EC 2.6.1.45). Catalysed by alanine-glyoxylate transaminase / serine-glyoxylate transaminase / serine-pyruvate transaminase: 112274328, 112290862, 112295317.
8) Hydroxypyruvate => D-Glycerate. D-Glycerate + NAD+ <=> Hydroxypyruvate + NADH + H+ (R01388, EC 1.1.1.29). Catalysed by glycerate dehydrogenase: 112272755, 112294925. Alternatively: D-Glycerate + NADP+ <=> Hydroxypyruvate + NADPH + H+ (R01392, EC 1.1.1.79). Catalysed by glyoxylate/succinic semialdehyde reductase: 112275582, 112276142.
9) D-Glycerate => 3-Phospho-D-glycerate. ATP + D-Glycerate <=> ADP + 3-Phospho-D-glycerate (R01514, EC 2.7.1.31). Catalysed by D-glycerate 3-kinase: 112295507.
10) From the product of step 7: Glycine => Ammonia. Glycine + Tetrahydrofolate + NAD+ <=> 5,10-Methylenetetrahydrofolate + Ammonia + CO2 + NADH + H+ (R01221, EC 1.4.1.27). Catalysed by glycine cleavage system P protein (glycine dehydrogenase): 112278523, 112293875, 112293888; dihydrolipoyl dehydrogenase: 112279495, 112285656, 112290022, 112294508; glycine cleavage system T protein (aminomethyltransferase): 112281392, 112289169; glycine cleavage system H protein: 112272785, 112285444.

Reaction sequence 3
1) beta-D-Glucose 6-phosphate => D-Glucono-1,5-lactone 6-phosphate. beta-D-Glucose 6-phosphate + NADP+ <=> D-Glucono-1,5-lactone 6-phosphate + NADPH + H+ (R02736, EC 1.1.1.363, 1.1.1.49). Catalysed by glucose-6-phosphate 1-dehydrogenase: 112273381, 112275726, 112276726, 112279496, 112285040, 112287639, 112288964, 112291715, 112291764. Alternatively: beta-D-Glucose 6-phosphate + NAD+ <=> D-Glucono-1,5-lactone 6-phosphate + NADH + H+ (R10907, EC 1.1.1.363). Catalysed by glucose-6-phosphate 1-dehydrogenase: 112273381, 112275726, 112276726, 112279496, 112285040, 112287639, 112288964, 112291715, 112291764.
2) D-Glucono-1,5-lactone 6-phosphate => 6-Phospho-D-gluconate. D-Glucono-1,5-lactone 6-phosphate + H2O <=> 6-Phospho-D-gluconate (R02035, EC 3.1.1.31). Catalysed by 6-phosphogluconolactonase: 112276306, 112292866.
3) 6-Phospho-D-gluconate => D-Ribulose 5-phosphate. 6-Phospho-D-gluconate + NADP+ <=> D-Ribulose 5-phosphate + CO2 + NADPH + H+ (R01528, EC 1.1.1.44). Catalysed by 6-phosphogluconate dehydrogenase: 112286472, 112289741, 112290604, 112292009. Alternatively: 6-Phospho-D-gluconate + NAD+ <=> D-Ribulose 5-phosphate + CO2 + NADH + H+ (R10221, EC 1.1.1.343). Catalysed by 6-phosphogluconate dehydrogenase: 112286472, 112289741, 112290604, 112292009.
4) D-Ribulose 5-phosphate <=> D-Xylulose 5-phosphate. Reaction R01529 (112284833, 112284909, 112288549, 112295085), as in step 13 of reaction sequence 1.
5) From the product of step 3: D-Ribulose 5-phosphate <=> D-Ribose 5-phosphate. Reaction R01056 (112282999, 112293051, 112293097), as in step 12 of reaction sequence 1.
6) D-Ribose 5-phosphate + D-Xylulose 5-phosphate <=> Sedoheptulose 7-phosphate + D-Glyceraldehyde 3-phosphate. Reaction R01641 (112282252, 112286925, 112287251, 112287496), as in step 11 of reaction sequence 1.
7) Sedoheptulose 7-phosphate + D-Glyceraldehyde 3-phosphate <=> D-Erythrose 4-phosphate + D-Fructose 6-phosphate. Reaction R08575 (112276454, 112277892, 112292756), as in step 9 of reaction sequence 1.
8) D-Erythrose 4-phosphate + D-Xylulose 5-phosphate <=> D-Fructose 6-phosphate + D-Glyceraldehyde 3-phosphate. Reaction R01067 (112282252, 112286925, 112287251, 112287496), as in step 7 of reaction sequence 1.
9) D-Fructose 6-phosphate <=> alpha-D-Glucose 6-phosphate. alpha-D-Glucose 6-phosphate <=> D-Fructose 6-phosphate (R13199, EC 5.3.1.9). Catalysed by glucose-6-phosphate isomerase: 112277588, 112278436, 112282436, 112283646, 112293715.
10) alpha-D-Glucose 6-phosphate <=> beta-D-Glucose 6-phosphate (R02739, EC 5.3.1.9). Catalysed by glucose-6-phosphate isomerase: 112277588, 112278436, 112282436, 112283646, 112293715.

Reaction sequence 4
1) alpha-D-Glucose => alpha-D-Glucose 6-phosphate. ATP + alpha-D-Glucose <=> ADP + alpha-D-Glucose 6-phosphate (R01786, EC 2.7.1.1). Catalysed by hexokinase: 112274461, 112274677, 112276147, 112278758, 112286038, 112287299, 112291479, 112292192, 112292329, 112294977, 112296150.
2) alpha-D-Glucose 6-phosphate <=> D-Fructose 6-phosphate. Reaction R13199 (112277588, 112278436, 112282436, 112283646, 112293715), as in step 9 of reaction sequence 3.
3) D-Fructose 6-phosphate => D-Fructose 1,6-bisphosphate. ATP + D-Fructose 6-phosphate <=> ADP + D-Fructose 1,6-bisphosphate (R00756, EC 2.7.1.11). Catalysed by 6-phosphofructokinase 1: 112273596, 112283154, 112286176, 112286452, 112286560, 112288805, 112291863, 112293526.
4) D-Fructose 1,6-bisphosphate <=> Glycerone phosphate + D-Glyceraldehyde 3-phosphate. Reaction R01068 (112274252, 112277134, 112278816, 112279073, 112283970, 112283980, 112286803, 112288223, 112292683, 112295340), as in step 5 of reaction sequence 1.
5) Glycerone phosphate <=> D-Glyceraldehyde 3-phosphate. Reaction R01015 (112276929, 112278222, 112283121, 112288984, 112293281, 112295250), as in step 4 of reaction sequence 1.
6) D-Glyceraldehyde 3-phosphate <=> 3-Phospho-D-glyceroyl phosphate. Reaction R01061 (112273064, 112274459, 112275597, 112276094, 112276322, 112277008, 112283220, 112283222, 112285514, 112295454), as in step 3 of reaction sequence 1. Alternatively: Reaction R01063 (112277549, 112278729, 112284651, 112284729, 112286028, 112288602), as in step 3 of reaction sequence 1.
7) 3-Phospho-D-glyceroyl phosphate <=> 3-Phospho-D-glycerate. Reaction R01512 (112281452, 112287890, 112287899, 112289291, 112289575, 112290663, 112290688, 112291435), as in step 2 of reaction sequence 1.
8) 3-Phospho-D-glycerate <=> 2-Phospho-D-glycerate. 2-Phospho-D-glycerate <=> 3-Phospho-D-glycerate (R01518, EC 5.4.2.11, 5.4.2.12). Catalysed by 2,3-bisphosphoglycerate-dependent phosphoglycerate mutase: 112273337, 112282041, 112292564, 112293085; 2,3-bisphosphoglycerate-independent phosphoglycerate mutase: 112277448, 112279711, 112287967, 112294175; 2,3-bisphosphoglycerate-dependent phosphoglycerate mutase: 112276858, 112285394.
9) 2-Phospho-D-glycerate <=> Phosphoenolpyruvate. 2-Phospho-D-glycerate <=> Phosphoenolpyruvate + H2O (R00658, EC 4.2.1.11). Catalysed by enolase 1/2/3: 112277838, 112279595, 112280227, 112290573, 112292765.
10) Phosphoenolpyruvate => Pyruvate. ATP + Pyruvate <=> ADP + Phosphoenolpyruvate (R00200, EC 2.7.1.40). Catalysed by pyruvate kinase: 112275010, 112275062, 112275180, 112275235, 112278616, 112280077, 112280256, 112281031, 112285036, 112285594, 112286572, 112286604, 112289845, 112289857, 112291768, 112291986, 112292380, 112294523, 112295924, 112296103.

Reaction sequence 5
1) Acetyl-CoA + Oxaloacetate <=> Citrate. Citrate + CoA <=> Acetyl-CoA + H2O + Oxaloacetate (R00351, EC 2.3.3.1). Catalysed by citrate synthase: 112275853, 112280492, 112289638, 112290662.
2) Citrate => Isocitrate. Citrate <=> cis-Aconitate + H2O (R01325, EC 4.2.1.3). Catalysed by aconitate hydratase: 112279919, 112286643, 112292378, 112292402. Then: Isocitrate <=> cis-Aconitate + H2O (R01900, EC 4.2.1.3). Catalysed by aconitate hydratase: 112279919, 112286643, 112292378, 112292402. Alternatively: Citrate <=> Isocitrate (R01324, EC 4.2.1.3). Catalysed by aconitate hydratase: 112279919, 112286643, 112292378, 112292402.
3) Isocitrate => 2-Oxoglutarate. Isocitrate + NADP+ <=> Oxalosuccinate + NADPH + H+ (R01899, EC 1.1.1.42). Catalysed by isocitrate dehydrogenase: 112273684, 112287777. Then: Oxalosuccinate <=> 2-Oxoglutarate + CO2 (R00268, EC 1.1.1.42). Catalysed by isocitrate dehydrogenase: 112273684, 112287777. Alternatively: Isocitrate + NADP+ <=> 2-Oxoglutarate + CO2 + NADPH + H+ (R00267, EC 1.1.1.42). Catalysed by isocitrate dehydrogenase: 112273684, 112287777. Alternatively: Isocitrate + NAD+ <=> 2-Oxoglutarate + CO2 + NADH + H+ (R00709, EC 1.1.1.41). Catalysed by isocitrate dehydrogenase (NAD+): 112273012, 112276969, 112286085, 112286339, 112286491, 112292348.
4) 2-Oxoglutarate + Enzyme N6-(lipoyl)lysine => [Dihydrolipoyllysine-residue succinyltransferase] S-succinyldihydrolipoyllysine. 2-Oxoglutarate + Thiamin diphosphate <=> 3-Carboxy-1-hydroxypropyl-ThPP + CO2 (R00621, EC 1.2.4.2). Catalysed by 2-oxoglutarate dehydrogenase E1 component: 112275989, 112283553, 112283994. Then: 3-Carboxy-1-hydroxypropyl-ThPP + Enzyme N6-(lipoyl)lysine <=> [Dihydrolipoyllysine-residue succinyltransferase] S-succinyldihydrolipoyllysine + Thiamin diphosphate (R03316, EC 1.2.4.2). Catalysed by 2-oxoglutarate dehydrogenase E1 component: 112275989, 112283553, 112283994. Alternatively: 2-Oxoglutarate + Enzyme N6-(lipoyl)lysine <=> [Dihydrolipoyllysine-residue succinyltransferase] S-succinyldihydrolipoyllysine + CO2 (R01700, EC 1.2.4.2). Catalysed by 2-oxoglutarate dehydrogenase E1 component: 112275989, 112283553, 112283994.
5) [Dihydrolipoyllysine-residue succinyltransferase] S-succinyldihydrolipoyllysine => Succinyl-CoA + Enzyme N6-(dihydrolipoyl)lysine. Succinyl-CoA + Enzyme N6-(dihydrolipoyl)lysine <=> CoA + [Dihydrolipoyllysine-residue succinyltransferase] S-succinyldihydrolipoyllysine (R02570, EC 2.3.1.61). Catalysed by 2-oxoglutarate dehydrogenase E2 component (dihydrolipoamide succinyltransferase): 112282336, 112284418.
6) Enzyme N6-(dihydrolipoyl)lysine => Enzyme N6-(lipoyl)lysine. Enzyme N6-(dihydrolipoyl)lysine + NAD+ <=> Enzyme N6-(lipoyl)lysine + NADH + H+ (R07618, EC 1.8.1.4). Catalysed by dihydrolipoyl dehydrogenase: 112279495, 112285656, 112290022, 112294508.
7) Succinyl-CoA <=> Succinate. GTP + Succinate + CoA <=> GDP + Orthophosphate + Succinyl-CoA (R00432, EC 6.2.1.4). Catalysed by succinyl-CoA synthetase alpha subunit: 112283413, 112287756, 112291887; succinyl-CoA synthetase beta subunit: 112273605. Alternatively: ITP + Succinate + CoA <=> IDP + Orthophosphate + Succinyl-CoA (R00727, EC 6.2.1.4). Catalysed by succinyl-CoA synthetase alpha subunit: 112283413, 112287756, 112291887; succinyl-CoA synthetase beta subunit: 112273605.
8) Succinate <=> Fumarate. Quinone + Succinate <=> Hydroquinone + Fumarate (R02164, EC 1.3.5.1). Catalysed by succinate dehydrogenase (ubiquinone) flavoprotein subunit: 112278452, 112283658; succinate dehydrogenase (ubiquinone) iron-sulfur subunit: 112289680; succinate dehydrogenase (ubiquinone) cytochrome b560 subunit: sdh3 (3989115); succinate dehydrogenase (ubiquinone) subunit 4: sdh4 (3989116).
9) Fumarate <=> (S)-Malate. (S)-Malate <=> Fumarate + H2O (R01082, EC 4.2.1.2). Catalysed by fumarate hydratase, class II: 112273038, 112276185.
10) (S)-Malate <=> Oxaloacetate. (S)-Malate + NAD+ <=> Oxaloacetate + NADH + H+ (R00342, EC 1.1.1.37). Catalysed by malate dehydrogenase: 112273839; malate dehydrogenase: 112280991, 112283037, 112285379, 112288564, 112290003, 112294408.

Reaction sequence 6
1) Propanoyl-CoA => Propenoyl-CoA. Propanoyl-CoA + Oxygen <=> Propenoyl-CoA + Hydrogen peroxide (R12356, EC 1.3.3.6). Catalysed by acyl-CoA oxidase: 112277804, 112280398, 112282447, 112283942, 112288099, 112290726, 112291573.
2) Propenoyl-CoA => 3-Hydroxypropionyl-CoA. 3-Hydroxypropionyl-CoA <=> Propenoyl-CoA + H2O (R03045, EC 4.2.1.17). Catalysed by enoyl-CoA hydratase: 112286081.
3) 3-Hydroxypropionyl-CoA => 3-Hydroxypropanoate. 3-Hydroxypropanoate + CoA <=> 3-Hydroxypropionyl-CoA + H2O (R03158, EC 3.1.2.4). Catalysed by 3-hydroxyisobutyryl-CoA hydrolase: 112274715, 112279098, 112281805, 112286814, 112291583, 112292939.
4) 3-Hydroxypropanoate => 3-Oxopropanoate. 3-Hydroxypropanoate + NAD+ <=> 3-Oxopropanoate + NADH + H+ (R01608, EC 1.1.1.59). Catalysed by 3-hydroxyisobutyrate/3-hydroxypropionate dehydrogenase: 112279665.
5) 3-Oxopropanoate => Acetyl-CoA. 3-Oxopropanoate + CoA + NAD+ <=> Acetyl-CoA + CO2 + NADH + H+ (R00705, EC 1.2.1.18, 1.2.1.27). Catalysed by malonate-semialdehyde dehydrogenase (acetylating) / methylmalonate-semialdehyde dehydrogenase: 112274147. Alternatively: 3-Oxopropanoate + CoA + NADP+ <=> Acetyl-CoA + CO2 + NADPH + H+ (R00706, EC 1.2.1.18). Catalysed by malonate-semialdehyde dehydrogenase (acetylating) / methylmalonate-semialdehyde dehydrogenase: 112274147.

Reaction sequence 7
1) Phosphoenolpyruvate => Oxaloacetate. Orthophosphate + Oxaloacetate <=> H2O + Phosphoenolpyruvate + CO2 (R00345, EC 4.1.1.31). Catalysed by phosphoenolpyruvate carboxylase: 112282298, 112282764, 112283440, 112286857, 112292080, 112293719.
2) Oxaloacetate <=> L-Aspartate. L-Aspartate + 2-Oxoglutarate <=> Oxaloacetate + L-Glutamate (R00355, EC 2.6.1.1). Catalysed by aspartate aminotransferase, cytoplasmic: 112274424; aspartate aminotransferase, mitochondrial: 112290797.
3) L-Aspartate <=> Oxaloacetate. Reaction R00355 (112274424, 112290797), as in step 2 of reaction sequence 7.
4) Oxaloacetate <=> (S)-Malate. Reaction R00342 (112273839, 112280991, 112283037, 112285379, 112288564, 112290003, 112294408), as in step 10 of reaction sequence 5.
5) (S)-Malate <=> Pyruvate. (S)-Malate + NAD+ <=> Pyruvate + CO2 + NADH + H+ (R00214, EC 1.1.1.39). Catalysed by malate dehydrogenase (decarboxylating): 112288778.
6) Pyruvate <=> L-Alanine. L-Alanine + 2-Oxoglutarate <=> Pyruvate + L-Glutamate (R00258, EC 2.6.1.2). Catalysed by alanine transaminase: 112278870, 112287353; glutamate--glyoxylate aminotransferase: 112277304, 112282312, 112293257.
7) L-Alanine <=> Pyruvate. Reaction R00258 (112278870, 112287353, 112277304, 112282312, 112293257), as in step 6 of reaction sequence 7.
8) Pyruvate => Phosphoenolpyruvate. ATP + Pyruvate + Orthophosphate <=> AMP + Phosphoenolpyruvate + Diphosphate (R00206, EC 2.7.9.1). Catalysed by pyruvate, orthophosphate dikinase: 112282274.

Reaction sequence 8
1) Acetyl-CoA + Oxaloacetate <=> Citrate. Reaction R00351 (112275853, 112280492, 112289638, 112290662), as in step 1 of reaction sequence 5.
2) Citrate => cis-Aconitate. Reaction R01325 (112279919, 112286643, 112292378, 112292402), as in step 2 of reaction sequence 5.
3) cis-Aconitate => Isocitrate. Reaction R01900 (112279919, 112286643, 112292378, 112292402), as in step 2 of reaction sequence 5.
4) Isocitrate => Glyoxylate. Isocitrate <=> Succinate + Glyoxylate (R00479, EC 4.1.3.1). Catalysed by isocitrate/methylisocitrate lyase: 112284299, 112284910.
5) Acetyl-CoA + Glyoxylate <=> (S)-Malate. (S)-Malate + CoA <=> Acetyl-CoA + H2O + Glyoxylate (R00472, EC 2.3.3.9). Catalysed by malate synthase: 112273017.
6) (S)-Malate <=> Oxaloacetate. Reaction R00342 (112273839, 112280991, 112283037, 112285379, 112288564, 112290003, 112294408), as in step 10 of reaction sequence 5.

Reaction sequence 9
1) Phosphoenolpyruvate => Oxaloacetate. Reaction R00345 (112282298, 112282764, 112283440, 112286857, 112292080, 112293719), as in step 1 of reaction sequence 7.
2) Oxaloacetate <=> (S)-Malate. (S)-Malate + NADP+ <=> Oxaloacetate + NADPH + H+ (R00343, EC 1.1.1.82). Catalysed by malate dehydrogenase (NADP+): 112278796, 112291394.
3) (S)-Malate <=> Pyruvate + CO2. (S)-Malate + NADP+ <=> Pyruvate + CO2 + NADPH + H+ (R00216, EC 1.1.1.40). Catalysed by malate dehydrogenase (oxaloacetate-decarboxylating)(NADP+): 112280301, 112284246, 112286595.
4) Pyruvate => Phosphoenolpyruvate. Reaction R00206 (112282274), as in step 8 of reaction sequence 7.

Reaction sequence 10
1) Glycine + Lipoylprotein <=> [Protein]-S8-aminomethyldihydrolipoyllysine + CO2 (R03425, EC 1.4.4.2). Catalysed by glycine cleavage system P protein (glycine dehydrogenase): 112278523, 112293875, 112293888.
2) [Protein]-S8-aminomethyldihydrolipoyllysine + Tetrahydrofolate <=> Dihydrolipoylprotein + 5,10-Methylenetetrahydrofolate + Ammonia (R04125, EC 2.1.2.10). Catalysed by glycine cleavage system T protein (aminomethyltransferase): 112281392, 112289169.
3) Dihydrolipoylprotein => Lipoylprotein. Dihydrolipoylprotein + NAD+ <=> Lipoylprotein + NADH + H+ (R03815, EC 1.8.1.4). Catalysed by dihydrolipoyl dehydrogenase: 112279495, 112285656, 112290022, 112294508.
4) From the substrate of step 2: Glycine + Tetrahydrofolate => Ammonia + 5,10-Methylenetetrahydrofolate. Reaction R01221 (112278523, 112293875, 112293888, 112279495, 112285656, 112290022, 112294508, 112281392, 112289169, 112272785, 112285444), as in step 10 of reaction sequence 2.

Reaction sequence 11
1) 3-Phospho-D-glycerate => 3-Phosphonooxypyruvate. 3-Phospho-D-glycerate + NAD+ <=> 3-Phosphonooxypyruvate + NADH + H+ (R01513, EC 1.1.1.95). Catalysed by D-3-phosphoglycerate dehydrogenase / 2-oxoglutarate reductase: 112283302, 112284905, 112285164, 112288750.
2) 3-Phosphonooxypyruvate => O-Phospho-L-serine. O-Phospho-L-serine + 2-Oxoglutarate <=> 3-Phosphonooxypyruvate + L-Glutamate (R04173, EC 2.6.1.52). Catalysed by phosphoserine aminotransferase: 112286763.
3) O-Phospho-L-serine => L-Serine. O-Phospho-L-serine + H2O <=> L-Serine + Orthophosphate (R00582, EC 3.1.3.3). Catalysed by phosphoserine phosphatase: 112285293.

Reaction sequence 12
1) L-Serine => O-Acetyl-L-serine. L-Serine + Acetyl-CoA <=> O-Acetyl-L-serine + CoA (R00586, EC 2.3.1.30). Catalysed by serine O-acetyltransferase: 112273345, 112276138, 112276724, 112285985.
2) O-Acetyl-L-serine + Hydrogen sulfide => L-Cysteine. O-Acetyl-L-serine + Hydrogen sulfide <=> L-Cysteine + Acetate (R00897, EC 2.5.1.47). Catalysed by cysteine synthase: 112274661, 112282839, 112294906, 112295490.

Further reactions
Acetyl-CoA => Malonyl-CoA. ATP + Acetyl-CoA + HCO3- <=> ADP + Orthophosphate + Malonyl-CoA (R00742, EC 6.4.1.2). Catalysed by acetyl-CoA carboxylase, biotin carboxylase subunit: 112276517, 112285309; acetyl-CoA carboxylase carboxyl transferase subunit alpha: 112272799, 112274477, 112275096; acetyl-CoA carboxylase carboxyl transferase subunit beta: accD (2546800); acetyl-CoA carboxylase biotin carboxyl carrier protein: 112278522, 112293072.
(S)-Methylmalonyl-CoA => (R)-Methylmalonyl-CoA. (R)-Methylmalonyl-CoA <=> (S)-Methylmalonyl-CoA (R02765, EC 5.1.99.1). Catalysed by methylmalonyl-CoA/ethylmalonyl-CoA epimerase: 112275493.
Succinate semialdehyde <=> 4-Hydroxybutanoic acid. 4-Hydroxybutanoic acid + NADP+ <=> Succinate semialdehyde + H+ + NADPH (R09281, EC 1.1.1.-). Catalysed by glyoxylate/succinic semialdehyde reductase: 112275582, 112276142.
Crotonoyl-CoA <=> (S)-3-Hydroxybutanoyl-CoA. (S)-3-Hydroxybutanoyl-CoA <=> Crotonoyl-CoA + H2O (R03026, EC 4.2.1.17). Catalysed by enoyl-CoA hydratase: 112286081.
Acetoacetyl-CoA <=> Acetyl-CoA. 2 Acetyl-CoA <=> CoA + Acetoacetyl-CoA (R00238, EC 2.3.1.9). Catalysed by acetyl-CoA C-acetyltransferase: 112281670, 112284731.
(2S)-Ethylmalonyl-CoA <=> (2R)-Ethylmalonyl-CoA (R09979, EC 5.1.99.1). Catalysed by methylmalonyl-CoA/ethylmalonyl-CoA epimerase: 112275493.
Acetate => Acetyl-CoA. ATP + Acetate + CoA <=> AMP + Diphosphate + Acetyl-CoA (R00235, EC 6.2.1.1). Catalysed by acetyl-CoA synthetase: 112273450, 112286963, 112288755; acetate/butyrate---CoA ligase: 112286775.
Formate + Tetrahydrofolate => 10-Formyltetrahydrofolate. Tetrahydrofolate + Formate + ATP <=> ADP + Orthophosphate + 10-Formyltetrahydrofolate (R00943, EC 6.3.4.3). Catalysed by formate--tetrahydrofolate ligase: 112292359.
5,10-Methylenetetrahydrofolate => 5-Methyltetrahydrofolate. 5-Methyltetrahydrofolate + NAD+ <=> 5,10-Methylenetetrahydrofolate + NADH + H+ (R07168, EC 1.5.1.54). Catalysed by methylenetetrahydrofolate reductase (NADH): 112276809, 112287959.
Oxaloacetate => Phosphoenolpyruvate. ATP + Oxaloacetate <=> ADP + Phosphoenolpyruvate + CO2 (R00341, EC 4.1.1.49). Catalysed by phosphoenolpyruvate carboxykinase (ATP): 112277699, 112280280, 112281617, 112290510.
D-Ribose 5-phosphate <=> 5-Phospho-alpha-D-ribose 1-diphosphate. ATP + D-Ribose 5-phosphate <=> AMP + 5-Phospho-alpha-D-ribose 1-diphosphate (R01049, EC 2.7.6.1). Catalysed by ribose-phosphate pyrophosphokinase: 112272974, 112276340, 112285049, 112285280, 112288982.
2-Oxoglutarate <=> L-Glutamate. L-Glutamate + NADP+ + H2O <=> 2-Oxoglutarate + Ammonia + NADPH + H+ (R00248, EC 1.4.1.3). Catalysed by glutamate dehydrogenase (NAD(P)+): 112279624, 112280836, 112285868, 112290116.
Pyruvate => Acetyl-CoA. Pyruvate + CoA + NAD+ <=> Acetyl-CoA + CO2 + NADH + H+ (R00209, EC 1.2.1.104). Catalysed by pyruvate dehydrogenase E1 component subunit alpha: 112280645, 112281163, 112282079, 112286852, 112287069, 112289574, 112292820; pyruvate dehydrogenase E1 component subunit beta: 112273681, 112275926, 112276394, 112286153; dihydrolipoyl dehydrogenase: 112279495, 112285656, 112290022, 112294508; pyruvate dehydrogenase E2 component (dihydrolipoyllysine-residue acetyltransferase): 112279806, 112286355, 112290852, 112292132, 112292606.
Butanoyl-CoA => Crotonoyl-CoA. Butanoyl-CoA + FAD <=> FADH2 + Crotonoyl-CoA (R01175, EC 1.3.3.6). Catalysed by acyl-CoA oxidase: 112277804, 112280398, 112282447, 112283942, 112288099, 112290726, 112291573.
(S)-3-Hydroxybutanoyl-CoA <=> Acetoacetyl-CoA. (S)-3-Hydroxybutanoyl-CoA + NADP+ <=> Acetoacetyl-CoA + NADPH + H+ (R01976, EC 1.1.1.157). Catalysed by 3-hydroxybutyryl-CoA dehydrogenase: 112275170.
D-Glyceraldehyde 3-phosphate => 3-Phospho-D-glycerate. D-Glyceraldehyde 3-phosphate + NADP+ + H2O <=> 3-Phospho-D-glycerate + NADPH + H+ (R01058, EC 1.2.1.9). Catalysed by glyceraldehyde-3-phosphate dehydrogenase (NADP+): 112272971, 112276110, 112276475, 112276689, 112294311.
2-Oxoglutarate => Succinyl-CoA. 2-Oxoglutarate + CoA + NAD+ <=> Succinyl-CoA + CO2 + NADH + H+ (R08549, EC 1.2.1.105). Catalysed by 2-oxoglutarate dehydrogenase E1 component: 112275989, 112283553, 112283994; dihydrolipoyl dehydrogenase: 112279495, 112285656, 112290022, 112294508; 2-oxoglutarate dehydrogenase E2 component (dihydrolipoamide succinyltransferase): 112282336, 112284418.
alpha-D-Glucose 6-phosphate <=> beta-D-Fructose 6-phosphate (R02740, EC 5.3.1.9). Catalysed by glucose-6-phosphate isomerase: 112277588, 112278436, 112282436, 112283646, 112293715.
L-Serine => Ammonia + Pyruvate. L-Serine <=> Pyruvate + Ammonia (R00220, EC 4.3.1.19). Catalysed by threonine dehydratase: 112286577.
Formate => CO2. Formate + NAD+ <=> H+ + CO2 + NADH (R00519, EC 1.17.1.9). Catalysed by formate dehydrogenase: 112293912.
D-Gluconic acid => 6-Phospho-D-gluconate. ATP + D-Gluconic acid <=> ADP + 6-Phospho-D-gluconate (R01737, EC 2.7.1.12). Catalysed by gluconokinase: 112282037.
Formaldehyde => Formate. S-Formylglutathione + H2O <=> Formate + Glutathione (R00527, EC 3.1.2.12). Catalysed by S-formylglutathione hydrolase: 112288905.
Formaldehyde => Formate. S-(Hydroxymethyl)glutathione + NAD+ <=> S-Formylglutathione + NADH + H+ (R06983, EC 1.1.1.284). Catalysed by S-(hydroxymethyl)glutathione dehydrogenase / alcohol dehydrogenase: 112274159, 112290780, 112294548, 112295757.
Formamide => Formate + Ammonia. Formamide + H2O <=> Formate + Ammonia (R00524, EC 3.5.1.49). Catalysed by formamidase: 112279244.
D-Glucono-1,5-lactone => D-Gluconic acid. D-Glucono-1,5-lactone + H2O <=> D-Gluconic acid (R01519, EC 3.1.1.17). Catalysed by gluconolactonase: 112278083, 112280515, 112281902, 112282284, 112284276.

The pathway described above: Carbon metabolism - Physcomitrium patens (spreading earthmoss)
KEGG pathway ppp01200
Class: Pathway map

Modules complete in this genome
Serine biosynthesis, glycerate-3P => serine (M00020)
Cysteine biosynthesis, serine => cysteine (M00021)
Citrate cycle, first carbon oxidation, oxaloacetate => 2-oxoglutarate (M00010)
Citrate cycle, second carbon oxidation, 2-oxoglutarate => oxaloacetate (M00011)
Glyoxylate cycle (M00012)
Glycolysis, core module involving three-carbon compounds (M00002)
Pentose phosphate pathway (Pentose phosphate cycle) (M00004)
PRPP biosynthesis, ribose-5P => PRPP (M00005)
Pentose phosphate pathway, oxidative phase, glucose-6P => ribulose-5P (M00006)
Glycolysis (Embden-Meyerhof pathway), glucose => pyruvate (M00001)
Pentose phosphate pathway, non-oxidative phase, fructose-6P => ribose-5P (M00007)
Citrate cycle (TCA cycle, Krebs cycle) (M00009)
Malonate semialdehyde pathway, propanoyl-CoA => acetyl-CoA (M00013)
C4-dicarboxylic acid cycle, phosphoenolpyruvate carboxykinase type (M00170)
C4-dicarboxylic acid cycle, NAD - malic enzyme type (M00171)
C4-dicarboxylic acid cycle, NADP - malic enzyme type (M00172)
Glycine cleavage system (M00621)
Photorespiration (M00532)
CAM (Crassulacean acid metabolism), dark (M00168)
Pyruvate oxidation, pyruvate => acetyl-CoA (M00307)
Reductive pentose phosphate cycle (Calvin cycle) (M00165)
CAM (Crassulacean acid metabolism), light (M00169)
